C_comes_ATCC27758 (cumbof/muODE): succinate to cytochrome c oxidase via plastocyanin
Organism: an organism or community that the file does not name
7 reactions and 1 gene.

1. fumarate reductase, EC 1.3.5.1
   Fumarate + Menaquinol 8 → Succinate + Menaquinone 8  (cytosol)
   Genes: NZ_DS499514_1_14

2. fumarate reductase complex (i.e. FRD, involved in anaerobic respiration, repressed in aerobic respiration), EC 1.3.5.1
   Succinate + Ubiquinone-8 → Fumarate + Ubiquinol-8  (cytosol)
   Genes: NZ_DS499514_1_14

3. fumarate reductase, EC 1.3.5.1
   Fumarate + 2-Demethylmenaquinol 8 → Succinate + 2-Demethylmenaquinone 8  (cytosol)
   Genes: NZ_DS499514_1_14

4. Succinic dehydrogenase, EC 1.3.5.1
   Succinate + Ubiquinone-6 → Fumarate + Ubiquinol-6  (cytosol)
   Genes: NZ_DS499514_1_14

5. fumarate reductase, EC 1.3.5.1
   Fumarate + Menaquinol6 → Succinate + Menaquinone6  (cytosol)
   Genes: NZ_DS499514_1_14

6. succinate dehydrogenase (menaquinol 7:0 proton), EC 1.3.5.1
   Fumarate [cytosol] + mql7 [extracellular space] ⇌ Succinate [cytosol] + Menaquinone 7 [extracellular space]
   Genes: NZ_DS499514_1_14

7. succinate dehydrogenase (methylmenaquinol 7: 0proton), EC 1.3.5.1
   Fumarate [cytosol] + methymenaquinol 7 [extracellular space] → Succinate [cytosol] + methylmenaquinone 7 [extracellular space]
   Genes: NZ_DS499514_1_14